A KEGG organism pathway
Organism: Pandoraea sp. XJJ-1 (Prokaryotes > Bacteria > Betaproteobacteria > Pandoraea)
The steps and any description are KEGG's general ones. This genome's genes are matched to them by orthology.
Only part of this genome's gene assignments is listed here.

Reaction sequence 1 (genes listed for only part of it):
1. L-Tryptophan => L-Formylkynurenine. L-Tryptophan + Oxygen <=> L-Formylkynurenine (R00678, EC 1.13.11.11). Catalysed by tryptophan 2,3-dioxygenase: kynA (OYT13_17885).
2. L-Formylkynurenine => L-Kynurenine. L-Formylkynurenine + H2O <=> Formate + L-Kynurenine (R01959, EC 3.5.1.9). Catalysed by arylformamidase: kynB (OYT13_17875).
3. L-Kynurenine => 3-Hydroxy-L-kynurenine. Reaction R01960.
4. 3-Hydroxy-L-kynurenine => 3-Hydroxyanthranilate. 3-Hydroxy-L-kynurenine + H2O <=> 3-Hydroxyanthranilate + L-Alanine (R02668, EC 3.7.1.3). Catalysed by kynureninase: kynU (OYT13_17880).
5. 3-Hydroxyanthranilate => 2-Amino-3-carboxymuconate semialdehyde. Reaction R02665.
6. 2-Amino-3-carboxymuconate semialdehyde => 2-Aminomuconate semialdehyde. Reaction R04323.
7. 2-Aminomuconate semialdehyde => 2-Aminomuconate. 2-Aminomuconate semialdehyde + NAD+ + H2O <=> 2-Aminomuconate + H+ + NADH (R03889, EC 1.2.1.32). Catalysed by aminomuconate-semialdehyde/2-hydroxymuconate-6-semialdehyde dehydrogenase: OYT13_16975.

Further reactions:
* 3-Hydroxyanthranilate => Cinnavalininate. 2 3-Hydroxyanthranilate + 4 Oxygen <=> Cinnavalininate + 2 Superoxide + 2 Hydrogen peroxide + 2 H+ (R02670, EC 1.11.1.21). Catalysed by catalase-peroxidase: katG (OYT13_19985).
* Indole-3-acetaldehyde => Indole-3-acetate. Indole-3-acetaldehyde + NAD+ + H2O <=> Indole-3-acetate + NADH + H+ (R02678, EC 1.2.1.3). Catalysed by aldehyde dehydrogenase (NAD+): OYT13_05930, OYT13_11880.
* (Indol-3-yl)acetamide => Indole-3-acetate. (Indol-3-yl)acetamide + H2O <=> Indole-3-acetate + Ammonia (R03096, EC 3.5.1.4). Catalysed by amidase: OYT13_17695.
* L-Formylkynurenine => Formylanthranilate. L-Formylkynurenine + H2O <=> Formylanthranilate + L-Alanine (R03936, EC 3.7.1.3). Catalysed by kynureninase: kynU.
* Formylanthranilate => Anthranilate. Formylanthranilate + H2O <=> Formate + Anthranilate (R00988, EC 3.5.1.9). Catalysed by arylformamidase: kynB.
* L-Kynurenine => Anthranilate. L-Kynurenine + H2O <=> Anthranilate + L-Alanine (R00987, EC 3.7.1.3). Catalysed by kynureninase: kynU.
* 2-Oxoadipate => Glutaryl-CoA. 2-Oxoadipate + CoA + NAD+ <=> Glutaryl-CoA + CO2 + NADH + H+ (R01933, EC 1.2.1.-). Catalysed by dihydrolipoyl dehydrogenase: lpdA (OYT13_09195), lpdA (OYT13_13655); 2-oxoglutarate dehydrogenase E2 component (dihydrolipoamide succinyltransferase): odhB (OYT13_13660).
* Glutaryl-CoA => Crotonoyl-CoA. Glutaryl-CoA + Electron-transferring flavoprotein <=> Crotonoyl-CoA + Reduced electron-transferring flavoprotein + CO2 (R02488, EC 1.3.8.6). Catalysed by glutaryl-CoA dehydrogenase: OYT13_17895.
* Crotonoyl-CoA => (S)-3-Hydroxybutanoyl-CoA. (S)-3-Hydroxybutanoyl-CoA <=> Crotonoyl-CoA + H2O (R03026, EC 4.2.1.17). Catalysed by enoyl-CoA hydratase: OYT13_22280.
* Acetoacetyl-CoA => Acetyl-CoA. 2 Acetyl-CoA <=> CoA + Acetoacetyl-CoA (R00238, EC 2.3.1.9). Catalysed by acetyl-CoA C-acetyltransferase: OYT13_01910, OYT13_13185.
* 5-Hydroxy-N-formylkynurenine => 5-Hydroxykynurenine. 5-Hydroxy-N-formylkynurenine + H2O <=> 5-Hydroxykynurenine + Formate (R04911, EC 3.5.1.9). Catalysed by arylformamidase: kynB.
* 5-Hydroxyindoleacetaldehyde => 5-Hydroxyindoleacetate. 5-Hydroxyindoleacetaldehyde + NAD+ + H2O <=> 5-Hydroxyindoleacetate + H+ + NADH (R04903, EC 1.2.1.3). Catalysed by aldehyde dehydrogenase (NAD+): OYT13_05930, OYT13_11880.

Name of this pathway: Tryptophan metabolism - Pandoraea sp. XJJ-1
KEGG pathway panx00380
Class: Metabolism > Amino acid metabolism
